A KEGG organism pathway
Organism: Herpailurus yagouaroundi (jaguarundi) (Eukaryotes > Animals > Mammals > Carnivora) (part 3 of 3)
Genes are placed on KEGG's reference pathway by orthology. The organism may not use every step.

Further reactions:
  L-2-Aminoadipate 6-semialdehyde <=> N6-(L-1,3-Dicarboxypropyl)-L-lysine. N6-(L-1,3-Dicarboxypropyl)-L-lysine + NAD+ + H2O <=> L-Glutamate + L-2-Aminoadipate 6-semialdehyde + NADH + H+ (R02313, EC 1.5.1.9). Catalysed by alpha-aminoadipic semialdehyde synthase: AASS (121028418).
  N6-(L-1,3-Dicarboxypropyl)-L-lysine <=> L-Lysine. N6-(L-1,3-Dicarboxypropyl)-L-lysine + NADP+ + H2O <=> L-Lysine + 2-Oxoglutarate + NADPH + H+ (R00716, EC 1.5.1.8). Catalysed by alpha-aminoadipic semialdehyde synthase: AASS.
  L-2-Aminoadipate <=> L-2-Aminoadipate 6-semialdehyde. L-2-Aminoadipate 6-semialdehyde + NAD+ + H2O <=> L-2-Aminoadipate + NADH + H+ (R03102, EC 1.2.1.31). Catalysed by aldehyde dehydrogenase family 7 member A1: ALDH7A1.
  L-2-Aminoadipate <=> L-2-Aminoadipate 6-semialdehyde. L-2-Aminoadipate 6-semialdehyde + NADP+ + H2O <=> L-2-Aminoadipate + NADPH + H+ (R03103, EC 1.2.1.31). Catalysed by aldehyde dehydrogenase family 7 member A1: ALDH7A1.
  Cephalosporin C <=> (7R)-7-(5-Carboxy-5-oxopentanoyl)aminocephalosporinate. Cephalosporin C + H2O + Oxygen <=> (7R)-7-(5-Carboxy-5-oxopentanoyl)aminocephalosporinate + Ammonia + Hydrogen peroxide (R07400, EC 1.4.3.3). Catalysed by D-amino-acid oxidase: DAO (121010194).
  S-Adenosyl-L-methionine <=> S-Adenosylmethioninamine. S-Adenosyl-L-methionine + H+ <=> S-Adenosylmethioninamine + CO2 (R00178, EC 4.1.1.50). Catalysed by S-adenosylmethionine decarboxylase: 121022523, AMD1 (121029900).
  L-Arginine <=> Urea + L-Ornithine. L-Arginine + H2O <=> L-Ornithine + Urea (R00551, EC 3.5.3.1). Catalysed by arginase: ARG1 (121013464), ARG2 (121031947).
  L-Arginine <=> L-Citrulline. 2 L-Arginine + 4 Oxygen + 3 NADPH + 3 H+ <=> 2 Nitric oxide + 2 L-Citrulline + 3 NADP+ + 4 H2O (R00557, EC 1.14.13.39). Catalysed by nitric-oxide synthase, brain: NOS1 (121010269); nitric-oxide synthase, inducible: NOS2 (121017178); nitric-oxide synthase, endothelial: NOS3 (121022952).
  L-Arginine <=> Agmatine. L-Arginine <=> Agmatine + CO2 (R00566, EC 4.1.1.19). Catalysed by arginine decarboxylase: AZIN2 (121025700).
  Propanoyl-CoA <=> (S)-Methylmalonyl-CoA. ATP + Propanoyl-CoA + HCO3- <=> ADP + Orthophosphate + (S)-Methylmalonyl-CoA (R01859, EC 6.4.1.3). Catalysed by propionyl-CoA carboxylase alpha subunit: PCCA (121037754); propionyl-CoA carboxylase beta subunit: PCCB (121034178).
  Isocitrate <=> 2-Oxoglutarate. Isocitrate + NAD+ <=> 2-Oxoglutarate + CO2 + NADH + H+ (R00709, EC 1.1.1.41). Catalysed by isocitrate dehydrogenase (NAD+): IDH3B (121012408), IDH3G (121025043), IDH3A (121042208), 121043654.
  Isocitrate <=> Oxalosuccinate. Isocitrate + NADP+ <=> Oxalosuccinate + NADPH + H+ (R01899, EC 1.1.1.42). Catalysed by isocitrate dehydrogenase: IDH1 (121030991), IDH2 (121042379).
  Oxalosuccinate <=> 2-Oxoglutarate. Oxalosuccinate <=> 2-Oxoglutarate + CO2 (R00268, EC 1.1.1.42). Catalysed by isocitrate dehydrogenase: IDH1, IDH2.
  (S)-Malate <=> Fumarate. (S)-Malate <=> Fumarate + H2O (R01082, EC 4.2.1.2). Catalysed by fumarate hydratase, class II: FH (121015095).
  D-Glucose 1-phosphate <=> alpha-D-Glucose 6-phosphate (R00959, EC 5.4.2.2). Catalysed by phosphoglucomutase: PGM1 (121027248); phosphoglucomutase / phosphopentomutase: PGM2 (121037036).
  alpha-D-Glucose 6-phosphate <=> beta-D-Glucose 6-phosphate (R02739, EC 5.3.1.9). Catalysed by glucose-6-phosphate isomerase: GPI (121011605).
  beta-D-Glucose 6-phosphate <=> D-Glucono-1,5-lactone 6-phosphate. beta-D-Glucose 6-phosphate + NADP+ <=> D-Glucono-1,5-lactone 6-phosphate + NADPH + H+ (R02736, EC 1.1.1.363, 1.1.1.49). Catalysed by glucose-6-phosphate 1-dehydrogenase: G6PD (121025047); hexose-6-phosphate dehydrogenase: H6PD (121020455).
  D-Glucono-1,5-lactone 6-phosphate <=> 6-Phospho-D-gluconate. D-Glucono-1,5-lactone 6-phosphate + H2O <=> 6-Phospho-D-gluconate (R02035, EC 3.1.1.31). Catalysed by 6-phosphogluconolactonase: PGLS (121010985); hexose-6-phosphate dehydrogenase: H6PD.
  6-Phospho-D-gluconate <=> D-Ribulose 5-phosphate. 6-Phospho-D-gluconate + NADP+ <=> D-Ribulose 5-phosphate + CO2 + NADPH + H+ (R01528, EC 1.1.1.44). Catalysed by 6-phosphogluconate dehydrogenase: PGD (121020885).
  6-Phospho-D-gluconate <=> D-Ribulose 5-phosphate. 6-Phospho-D-gluconate + NAD+ <=> D-Ribulose 5-phosphate + CO2 + NADH + H+ (R10221, EC 1.1.1.343). Catalysed by 6-phosphogluconate dehydrogenase: PGD.
  beta-D-Glucose 6-phosphate <=> D-Glucono-1,5-lactone 6-phosphate. beta-D-Glucose 6-phosphate + NAD+ <=> D-Glucono-1,5-lactone 6-phosphate + NADH + H+ (R10907, EC 1.1.1.363). Catalysed by glucose-6-phosphate 1-dehydrogenase: G6PD.
  alpha-D-Glucose 6-phosphate <=> beta-D-Fructose 6-phosphate (R02740, EC 5.3.1.9). Catalysed by glucose-6-phosphate isomerase: GPI.
  alpha-D-Glucose 6-phosphate <=> D-Fructose 6-phosphate (R13199, EC 5.3.1.9). Catalysed by glucose-6-phosphate isomerase: GPI.
  D-Glucose 1-phosphate <=> D-Glucose 6-phosphate (R08639, EC 5.4.2.2). Catalysed by phosphoglucomutase: PGM1.
  D-Glucose 6-phosphate <=> D-Glucose. ATP + D-Glucose <=> ADP + D-Glucose 6-phosphate (R00299, EC 2.7.1.1, 2.7.1.2). Catalysed by hexokinase: HK3 (121011516), HK2 (121019208), HK1 (121036725), HKDC1 (121036727); glucokinase: GCK (121016941).
  D-Glucono-1,5-lactone <=> D-Gluconic acid. D-Glucono-1,5-lactone + H2O <=> D-Gluconic acid (R01519, EC 3.1.1.17). Catalysed by gluconolactonase: RGN (121025954).
  D-Gluconic acid <=> 6-Phospho-D-gluconate. ATP + D-Gluconic acid <=> ADP + 6-Phospho-D-gluconate (R01737, EC 2.7.1.12). Catalysed by gluconokinase: IDNK (121014230).
  D-Glucose 6-phosphate <=> D-Glucose. D-Glucose 6-phosphate + H2O <=> D-Glucose + Orthophosphate (R00303, EC 3.1.3.9). Catalysed by glucose-6-phosphatase: G6PC2 (121030255), G6PC1 (121045051), G6PC3 (121045083).
  D-Glucose 6-phosphate <=> D-Fructose 6-phosphate (R00771, EC 5.3.1.9). Catalysed by glucose-6-phosphate isomerase: GPI.
  D-Glucose 6-phosphate <=> 1D-myo-Inositol 3-phosphate (R07324, EC 5.5.1.4). Catalysed by myo-inositol-1-phosphate synthase: ISYNA1 (121011013).
  1D-myo-Inositol 3-phosphate <=> myo-Inositol. 1D-myo-Inositol 3-phosphate + H2O <=> myo-Inositol + Orthophosphate (R01187, EC 3.1.3.25). Catalysed by myo-inositol-1(or 4)-monophosphatase: IMPA2 (121033202), IMPA1 (121038055).
  Starch <=> D-Glucose 1-phosphate. Starch + Orthophosphate <=> Amylose + D-Glucose 1-phosphate (R02111, EC 2.4.1.1). Catalysed by glycogen phosphorylase: PYGB (121012584), PYGM (121023899), PYGL (121031753); glycogen debranching enzyme: AGL (121027547).
  Starch <=> Maltose + Dextrin. Starch <=> Dextrin + Maltose (R02112, EC 3.2.1.1). Catalysed by alpha-amylase: 121027582.
  Maltodextrin <=> Maltose. Maltodextrin + H2O <=> Maltose (R11262, EC 3.2.1.1). Catalysed by alpha-amylase: 121027582.
  Succinate <=> Succinyl-CoA. GTP + Succinate + CoA <=> GDP + Orthophosphate + Succinyl-CoA (R00432, EC 6.2.1.4). Catalysed by succinyl-CoA synthetase alpha subunit: SUCLG1 (121019183); succinyl-CoA synthetase beta subunit: SUCLA2 (121012961), SUCLG2 (121016747).
  Succinate <=> Succinyl-CoA. ITP + Succinate + CoA <=> IDP + Orthophosphate + Succinyl-CoA (R00727, EC 6.2.1.4). Catalysed by succinyl-CoA synthetase alpha subunit: SUCLG1; succinyl-CoA synthetase beta subunit: SUCLA2, SUCLG2.
  Succinate <=> Fumarate. Quinone + Succinate <=> Hydroquinone + Fumarate (R02164, EC 1.3.5.1). Catalysed by succinate dehydrogenase (ubiquinone) flavoprotein subunit: SDHA (121021783); succinate dehydrogenase (ubiquinone) iron-sulfur subunit: SDHB (121021883); succinate dehydrogenase (ubiquinone) cytochrome b560 subunit: SDHC (121015470); succinate dehydrogenase (ubiquinone) membrane anchor subunit: SDHD (121035386), 121042025.
  L-Threonine <=> Glycine. L-Threonine <=> Glycine + Acetaldehyde (R00751, EC 4.1.2.48). Catalysed by threonine aldolase: 121017988.
  L-Threonine <=> 2-Oxobutanoate. L-Threonine <=> 2-Oxobutanoate + Ammonia (R00996, EC 4.3.1.19). Catalysed by L-serine/L-threonine ammonia-lyase: SDSL, SDS.
  Fe-coproporphyrin III <=> Coproporphyrin III. Fe-coproporphyrin III + 2 H+ <=> Coproporphyrin III + Fe2+ (R11329, EC 4.99.1.9). Catalysed by protoporphyrin/coproporphyrin ferrochelatase: FECH.
  Aminofructose 6-phosphate <=> Iminoerythrose 4-phosphate. Aminofructose 6-phosphate + D-Ribose 5-phosphate <=> Iminoerythrose 4-phosphate + Sedoheptulose 7-phosphate (R06590, EC 2.2.1.1). Catalysed by transketolase: TKT, TKTL1, TKTL2.
  Cadaverine <=> 5-Aminopentanal. Cadaverine + H2O + Oxygen <=> 5-Aminopentanal + Ammonia + Hydrogen peroxide (R06740, EC 1.4.3.21). Catalysed by primary-amine oxidase: 121026325, 121026328, AOC2.
  AMP <=> ADP. ADP + H2O <=> AMP + Orthophosphate (R00122, EC 3.6.1.5). Catalysed by apyrase: ENTPD8, ENTPD3, ENTPD1.
  AMP <=> ADP. ATP + AMP <=> 2 ADP (R00127, EC 2.7.4.3). Catalysed by adenylate kinase: 121021369, AK2 (121025682), AK4 (121027257), AK5 (121027343), AK7 (121032412), AK1 (121035032), AK8 (121035147); adenylate kinase: AK6 (121014880); adenylate/nucleoside-diphosphate kinase: AK9.
  AMP <=> IMP. AMP + H2O <=> IMP + Ammonia (R00181, EC 3.5.4.6). Catalysed by AMP deaminase: AMPD3 (121018226), AMPD2 (121027632), AMPD1 (121027735).
  IMP <=> 1-(5'-Phosphoribosyl)-5-formamido-4-imidazolecarboxamide. IMP + H2O <=> 1-(5'-Phosphoribosyl)-5-formamido-4-imidazolecarboxamide (R01127, EC 3.5.4.10). Catalysed by phosphoribosylaminoimidazolecarboxamide formyltransferase / IMP cyclohydrolase: ATIC (121031027).
  IMP <=> Xanthosine 5'-phosphate. IMP + NAD+ + H2O <=> Xanthosine 5'-phosphate + NADH + H+ (R01130, EC 1.1.1.205). Catalysed by IMP dehydrogenase: IMPDH2 (121011178), IMPDH1 (121028376).
  Xanthosine 5'-phosphate <=> Xanthine. Xanthosine 5'-phosphate + Diphosphate <=> Xanthine + 5-Phospho-alpha-D-ribose 1-diphosphate (R02142, EC 2.4.2.8). Catalysed by hypoxanthine phosphoribosyltransferase: HPRT1 (121025588), 121034992.
  Xanthosine 5'-phosphate <=> Xanthosine. Xanthosine 5'-phosphate + H2O <=> Xanthosine + Orthophosphate (R02719, EC 3.1.3.5). Catalysed by 5'-nucleotidase: NT5M (121015736), NT5C (121017902), NT5C1A (121026907), NT5C2 (121037176), NT5C1B (121044148), NT5DC4 (121044531); 5'-nucleotidase: NT5E (121029744).
  Xanthosine <=> Xanthine. Xanthosine + Orthophosphate <=> Xanthine + alpha-D-Ribose 1-phosphate (R02297, EC 2.4.2.1). Catalysed by purine-nucleoside phosphorylase: PNP (121031404).
  AMP <=> ADP. Nucleoside triphosphate + AMP <=> NDP + ADP (R00333, EC 2.7.4.10). Catalysed by nucleoside-triphosphate--adenylate kinase: 121010861, AK3 (121013702).
  L-Asparagine <=> L-Aspartate. L-Asparagine + H2O <=> L-Aspartate + Ammonia (R00485, EC 3.5.1.1). Catalysed by L-asparaginase / beta-aspartyl-peptidase: ASRGL1 (121023921).
  Sulfate <=> Adenylyl sulfate. ATP + Sulfate <=> Diphosphate + Adenylyl sulfate (R00529, EC 2.7.7.4). Catalysed by 3'-phosphoadenosine 5'-phosphosulfate synthase: PAPSS2 (121016564), PAPSS1 (121031506).
  L-Asparagine <=> L-Aspartate. ATP + L-Aspartate + L-Glutamine + H2O <=> AMP + Diphosphate + L-Asparagine + L-Glutamate (R00578, EC 6.3.5.4). Catalysed by asparagine synthase (glutamine-hydrolysing): ASNS (121028701).
  N-Acetylornithine <=> L-Ornithine. N-Acetylornithine + H2O <=> Acetate + L-Ornithine (R00669, EC 3.5.1.14). Catalysed by aminoacylase: ABHD14A (121025148).
  (S)-Lactate <=> Pyruvate. (S)-Lactate + NAD+ <=> Pyruvate + NADH + H+ (R00703, EC 1.1.1.27). Catalysed by L-lactate dehydrogenase: 121012005, LDHAL6B (121013258), LDHB (121038825), 121042049, 121043685, 121043692.
  Ethanol <=> Acetaldehyde. Ethanol + NADP+ <=> Acetaldehyde + NADPH + H+ (R00746, EC 1.1.1.2). Catalysed by alcohol dehydrogenase (NADP+): AKR1A1 (121027037).
  Ethanol <=> Acetaldehyde. Ethanol + NAD+ <=> Acetaldehyde + NADH + H+ (R00754, EC 1.1.1.1). Catalysed by S-(hydroxymethyl)glutathione dehydrogenase / alcohol dehydrogenase: ADH5 (121032089); alcohol dehydrogenase 1/7: 121032076.
  5-Phosphoribosylamine <=> 5-Phospho-alpha-D-ribose 1-diphosphate. 5-Phosphoribosylamine + Diphosphate + L-Glutamate <=> L-Glutamine + 5-Phospho-alpha-D-ribose 1-diphosphate + H2O (R01072, EC 2.4.2.14). Catalysed by amidophosphoribosyltransferase: PPAT (121035370).
  L-Leucine <=> 4-Methyl-2-oxopentanoate. L-Leucine + 2-Oxoglutarate <=> 4-Methyl-2-oxopentanoate + L-Glutamate (R01090, EC 2.6.1.42). Catalysed by branched-chain amino acid aminotransferase: BCAT2, BCAT1.
  Butanoyl-CoA <=> Crotonoyl-CoA. Butanoyl-CoA + FAD <=> FADH2 + Crotonoyl-CoA (R01175, EC 1.3.3.6, 1.3.8.1, 1.3.8.7). Catalysed by acyl-CoA oxidase: ACOX1, ACOX3; butyryl-CoA dehydrogenase: ACADS (121010114); acyl-CoA dehydrogenase: ACADM (121027329); short-chain 2-methylacyl-CoA dehydrogenase: ACADSB (121037337).
  alpha-D-Glucose <=> beta-D-Glucose (R01602, EC 5.1.3.3). Catalysed by aldose 1-epimerase: GALM (121044362).
  beta-D-Glucose <=> beta-D-Glucose 6-phosphate. ATP + beta-D-Glucose <=> ADP + beta-D-Glucose 6-phosphate (R01600, EC 2.7.1.1, 2.7.1.2). Catalysed by hexokinase: HK3, HK2, HK1, HKDC1; glucokinase: GCK.
  beta-D-Glucose <=> beta-D-Glucose 6-phosphate. beta-D-Glucose + ADP <=> beta-D-Glucose 6-phosphate + AMP (R09086, EC 2.7.1.147). Catalysed by ADP-dependent glucokinase: ADPGK (121041959).
  alpha-D-Glucose <=> alpha-D-Glucose 6-phosphate. ATP + alpha-D-Glucose <=> ADP + alpha-D-Glucose 6-phosphate (R01786, EC 2.7.1.1, 2.7.1.2). Catalysed by hexokinase: HK3, HK2, HK1, HKDC1; glucokinase: GCK.
  (S)-3-Hydroxybutanoyl-CoA <=> Acetoacetyl-CoA. (S)-3-Hydroxybutanoyl-CoA + NAD+ <=> Acetoacetyl-CoA + NADH + H+ (R01975, EC 1.1.1.35). Catalysed by 3-hydroxyacyl-CoA dehydrogenase: HADH (121031465); enoyl-CoA hydratase / 3-hydroxyacyl-CoA dehydrogenase / 3,2-trans-enoyl-CoA isomerase: EHHADH (121034100).
  2-Hexaprenyl-3-methyl-5-hydroxy-6-methoxy-1,4-benzoquinone <=> Ubiquinone-6. 2-Hexaprenyl-3-methyl-5-hydroxy-6-methoxy-1,4-benzoquinone + S-Adenosyl-L-methionine <=> Ubiquinone-6 + S-Adenosyl-L-homocysteine (R02175, EC 2.1.1.64). Catalysed by polyprenyldihydroxybenzoate methyltransferase / 3-demethylubiquinol 3-O-methyltransferase: COQ3.
  Bilirubin <=> Bilirubin beta-diglucuronide. 2 UDP-glucuronate + Bilirubin <=> 2 UDP + Bilirubin beta-diglucuronide (R02389, EC 2.4.1.17). Catalysed by glucuronosyltransferase: 121014397, UGT2A1 (121034784), 121034806.
  Bilirubin beta-diglucuronide <=> D-Urobilinogen. Bilirubin beta-diglucuronide + 2 H2O + 3 Reduced acceptor <=> D-Urobilinogen + 2 D-Glucuronate + 3 Acceptor (R04979, EC 3.2.1.31). Catalysed by beta-glucuronidase: GUSB (121017788).
  Bilirubin <=> Biliverdin. Bilirubin + NAD+ <=> Biliverdin + NADH + H+ (R02391, EC 1.3.1.24). Catalysed by biliverdin reductase: BLVRA (121022250); biliverdin reductase / flavin reductase: BLVRB (121011436).
  Bilirubin <=> Biliverdin. Bilirubin + NADP+ <=> Biliverdin + NADPH + H+ (R02393, EC 1.3.1.24). Catalysed by biliverdin reductase: BLVRA; biliverdin reductase / flavin reductase: BLVRB.
  Prunasin <=> Mandelonitrile. Prunasin + H2O <=> Mandelonitrile + D-Glucose (R02558, EC 3.2.1.21). Catalysed by beta-glucosidase: 121037505.
  Long-chain acyl-CoA <=> Long-chain fatty acid. Long-chain acyl-CoA + H2O <=> Long-chain fatty acid + CoA (R09450, EC 3.1.2.2). Catalysed by acyl-coenzyme A thioesterase 1/2/4: 121032018, ACOT4 (121032020), 121032021; acyl-coenzyme A thioesterase THEM4: THEM4 (121021085); acyl-coenzyme A thioesterase 7: ACOT7 (121019917); acyl-coenzyme A thioesterase THEM5: THEM5 (121021086).
  Long-chain acyl-CoA <=> Long-chain alcohol. Long-chain acyl-CoA + 2 NADPH + 2 H+ <=> Long-chain alcohol + 2 NADP+ + CoA (R10104, EC 1.2.1.84). Catalysed by alcohol-forming fatty acyl-CoA reductase: FAR1 (121018186), FAR2 (121038761).
  Prunasin <=> Amygdalin. Prunasin + D-Glucose <=> Amygdalin + H2O (R02985, EC 3.2.1.21). Catalysed by beta-glucosidase: 121037505.
  (S)-3-Hydroxybutanoyl-CoA <=> Crotonoyl-CoA. (S)-3-Hydroxybutanoyl-CoA <=> Crotonoyl-CoA + H2O (R03026, EC 4.2.1.17). Catalysed by enoyl-CoA hydratase: ECHS1 (121037438); enoyl-CoA hydratase / 3-hydroxyacyl-CoA dehydrogenase / 3,2-trans-enoyl-CoA isomerase: EHHADH; enoyl-CoA hydratase / long-chain 3-hydroxyacyl-CoA dehydrogenase: HADHA (121044215).
  (S)-2-Methylbutanoyl-CoA <=> 2-Methylbut-2-enoyl-CoA. (S)-2-Methylbutanoyl-CoA + Acceptor <=> 2-Methylbut-2-enoyl-CoA + Reduced acceptor (R03172, EC 1.3.8.1, 1.3.8.5, 1.3.8.7). Catalysed by butyryl-CoA dehydrogenase: ACADS; acyl-CoA dehydrogenase: ACADM; short-chain 2-methylacyl-CoA dehydrogenase: ACADSB.
  Links (S)-2-Methylbutanoyl-CoA and CoA. (S)-2-Methylbutanoyl-CoA + Enzyme N6-(dihydrolipoyl)lysine <=> CoA + [Dihydrolipoyllysine-residue (2-methylpropanoyl)transferase] S-(2-methylbutanoyl)dihydrolipoyllysine (R03174, EC 2.3.1.168). Catalysed by 2-oxoisovalerate dehydrogenase E2 component (dihydrolipoyl transacylase): DBT (121027556).
  Lathosterol <=> 5alpha-Cholest-8-en-3beta-ol (R03353, EC 5.3.3.5). Catalysed by cholestenol Delta-isomerase: EBP.
  Calcidiol <=> Vitamin D3. Calcidiol + [Oxidized NADPH---hemoprotein reductase] + H2O <=> Vitamin D3 + [Reduced NADPH---hemoprotein reductase] + Oxygen (R03611, EC 1.14.14.24). Catalysed by vitamin D 25-hydroxylase: CYP2R1 (121018173).
  5-Phosphoribosylamine <=> 5'-Phosphoribosylglycinamide. ATP + 5-Phosphoribosylamine + Glycine <=> ADP + Orthophosphate + 5'-Phosphoribosylglycinamide (R04144, EC 6.3.4.13). Catalysed by phosphoribosylamine--glycine ligase / phosphoribosylglycinamide formyltransferase / phosphoribosylformylglycinamidine cyclo-ligase: GART (121035984).
  5'-Phosphoribosylglycinamide <=> 5'-Phosphoribosyl-N-formylglycinamide. 10-Formyltetrahydrofolate + 5'-Phosphoribosylglycinamide <=> Tetrahydrofolate + 5'-Phosphoribosyl-N-formylglycinamide (R04325, EC 2.1.2.2). Catalysed by phosphoribosylamine--glycine ligase / phosphoribosylglycinamide formyltransferase / phosphoribosylformylglycinamidine cyclo-ligase: GART.
  5'-Phosphoribosyl-N-formylglycinamide <=> 2-(Formamido)-N1-(5'-phosphoribosyl)acetamidine. ATP + 5'-Phosphoribosyl-N-formylglycinamide + L-Glutamine + H2O <=> ADP + Orthophosphate + 2-(Formamido)-N1-(5'-phosphoribosyl)acetamidine + L-Glutamate (R04463, EC 6.3.5.3). Catalysed by phosphoribosylformylglycinamidine synthase: PFAS (121015943).
  2-(Formamido)-N1-(5'-phosphoribosyl)acetamidine <=> Aminoimidazole ribotide. ATP + 2-(Formamido)-N1-(5'-phosphoribosyl)acetamidine <=> ADP + Orthophosphate + Aminoimidazole ribotide (R04208, EC 6.3.3.1). Catalysed by phosphoribosylamine--glycine ligase / phosphoribosylglycinamide formyltransferase / phosphoribosylformylglycinamidine cyclo-ligase: GART.
  1-(5-Phospho-D-ribosyl)-5-amino-4-imidazolecarboxylate <=> Aminoimidazole ribotide. 1-(5-Phospho-D-ribosyl)-5-amino-4-imidazolecarboxylate <=> Aminoimidazole ribotide + CO2 (R04209, EC 4.1.1.21). Catalysed by phosphoribosylaminoimidazole carboxylase / phosphoribosylaminoimidazole-succinocarboxamide synthase: PAICS (121035341).
  1-(5-Phospho-D-ribosyl)-5-amino-4-imidazolecarboxylate <=> 1-(5'-Phosphoribosyl)-5-amino-4-(N-succinocarboxamide)-imidazole. ATP + 1-(5-Phospho-D-ribosyl)-5-amino-4-imidazolecarboxylate + L-Aspartate <=> ADP + Orthophosphate + 1-(5'-Phosphoribosyl)-5-amino-4-(N-succinocarboxamide)-imidazole (R04591, EC 6.3.2.6). Catalysed by phosphoribosylaminoimidazole carboxylase / phosphoribosylaminoimidazole-succinocarboxamide synthase: PAICS.
  1-(5'-Phosphoribosyl)-5-amino-4-(N-succinocarboxamide)-imidazole <=> 1-(5'-Phosphoribosyl)-5-amino-4-imidazolecarboxamide. 1-(5'-Phosphoribosyl)-5-amino-4-(N-succinocarboxamide)-imidazole <=> Fumarate + 1-(5'-Phosphoribosyl)-5-amino-4-imidazolecarboxamide (R04559, EC 4.3.2.2). Catalysed by adenylosuccinate lyase: ADSL (121040304).
  1-(5'-Phosphoribosyl)-5-amino-4-imidazolecarboxamide <=> 1-(5'-Phosphoribosyl)-5-formamido-4-imidazolecarboxamide. 10-Formyltetrahydrofolate + 1-(5'-Phosphoribosyl)-5-amino-4-imidazolecarboxamide <=> Tetrahydrofolate + 1-(5'-Phosphoribosyl)-5-formamido-4-imidazolecarboxamide (R04560, EC 2.1.2.3). Catalysed by phosphoribosylaminoimidazolecarboxamide formyltransferase / IMP cyclohydrolase: ATIC.
  (2S,3S)-3-Hydroxy-2-methylbutanoyl-CoA <=> 2-Methylacetoacetyl-CoA. (2S,3S)-3-Hydroxy-2-methylbutanoyl-CoA + NAD+ <=> 2-Methylacetoacetyl-CoA + NADH + H+ (R04203, EC 1.1.1.178, 1.1.1.35). Catalysed by 3-hydroxyacyl-CoA dehydrogenase: HADH; enoyl-CoA hydratase / 3-hydroxyacyl-CoA dehydrogenase / 3,2-trans-enoyl-CoA isomerase: EHHADH; 3-hydroxyacyl-CoA dehydrogenase / 3-hydroxy-2-methylbutyryl-CoA dehydrogenase: HSD17B10 (121024801).
  (2S,3S)-3-Hydroxy-2-methylbutanoyl-CoA <=> 2-Methylbut-2-enoyl-CoA. (2S,3S)-3-Hydroxy-2-methylbutanoyl-CoA <=> 2-Methylbut-2-enoyl-CoA + H2O (R04204, EC 4.2.1.17). Catalysed by enoyl-CoA hydratase: ECHS1; enoyl-CoA hydratase / 3-hydroxyacyl-CoA dehydrogenase / 3,2-trans-enoyl-CoA isomerase: EHHADH; enoyl-CoA hydratase / long-chain 3-hydroxyacyl-CoA dehydrogenase: HADHA.
  Lathosterol <=> 7-Dehydrocholesterol. Lathosterol + 2 Ferrocytochrome b5 + Oxygen + 2 H+ <=> 7-Dehydrocholesterol + 2 Ferricytochrome b5 + 2 H2O (R07215, EC 1.14.19.20). Catalysed by Delta7-sterol 5-desaturase: SC5D.
  1,7-Dimethylxanthine <=> Caffeine. Caffeine + NADPH + Oxygen + H+ <=> 1,7-Dimethylxanthine + NADP+ + Formaldehyde + H2O (R07939, EC 1.14.14.1). Catalysed by cytochrome P450 family 1 subfamily A2: 121041994.
  1,7-Dimethylxanthine <=> 5-Acetylamino-6-formylamino-3-methyluracil (R07940, EC 2.3.1.5). Catalysed by arylamine N-acetyltransferase: 121044338.
  1,7-Dimethylxanthine <=> 1,7-Dimethyluric acid. 1,7-Dimethylxanthine + Oxygen + H2O <=> 1,7-Dimethyluric acid + Hydrogen peroxide (R07977, EC 1.17.3.2). Catalysed by xanthine dehydrogenase/oxidase: XDH (121044311).
  alpha-D-Glucose <=> alpha-D-Glucose 6-phosphate. alpha-D-Glucose + ADP <=> alpha-D-Glucose 6-phosphate + AMP (R09085, EC 2.7.1.147). Catalysed by ADP-dependent glucokinase: ADPGK.
  Very-long-chain (3R)-3-hydroxyacyl-CoA <=> Very-long-chain 3-oxoacyl-CoA. Very-long-chain (3R)-3-hydroxyacyl-CoA + NADP+ <=> Very-long-chain 3-oxoacyl-CoA + NADPH + H+ (R10826, EC 1.1.1.330). Catalysed by 17beta-estradiol 17-dehydrogenase / very-long-chain 3-oxoacyl-CoA reductase: HSD17B12 (121043519).
  Very-long-chain (3R)-3-hydroxyacyl-CoA <=> Very-long-chain trans-2,3-dehydroacyl-CoA. Very-long-chain (3R)-3-hydroxyacyl-CoA <=> Very-long-chain trans-2,3-dehydroacyl-CoA + H2O (R10827, EC 4.2.1.134). Catalysed by very-long-chain (3R)-3-hydroxyacyl-CoA dehydratase: HACD1 (121014756), HACD4 (121034516), HACD2 (121036342), HACD3 (121041854).
  Very-long-chain trans-2,3-dehydroacyl-CoA <=> Very-long-chain acyl-CoA. Very-long-chain acyl-CoA + NADP+ <=> Very-long-chain trans-2,3-dehydroacyl-CoA + NADPH + H+ (R10828, EC 1.3.1.93). Catalysed by very-long-chain enoyl-CoA reductase: TECR (121024688).
  UDP-glucose <=> D-Glucose 1-phosphate. UDP-glucose + H2O <=> UMP + D-Glucose 1-phosphate (R00287, EC 3.6.1.9). Catalysed by ectonucleotide pyrophosphatase/phosphodiesterase family member 1/3: ENPP1 (121013461), ENPP3 (121013462).
  UDP-glucose <=> D-Glucose 1-phosphate. UTP + D-Glucose 1-phosphate <=> Diphosphate + UDP-glucose (R00289, EC 2.7.7.9). Catalysed by UTP--glucose-1-phosphate uridylyltransferase: UGP2 (121019110).
  UDP-glucose <=> Amylose. UDP-glucose + Amylose <=> UDP + Amylose (R00292, EC 2.4.1.11). Catalysed by glycogen synthase: GYS1 (121018749), GYS2 (121038826); glycogenin: GYG2 (121020202), GYG1 (121033807).
  D-Fructose <=> D-Fructose 6-phosphate. ATP + D-Fructose <=> ADP + D-Fructose 6-phosphate (R00760, EC 2.7.1.1). Catalysed by hexokinase: HK3, HK2, HK1, HKDC1.
  Sucrose <=> D-Fructose. Sucrose + H2O <=> D-Fructose + D-Glucose (R00801, EC 3.2.1.10, 3.2.1.20, 3.2.1.48). Catalysed by sucrase-isomaltase: SI (121033946); maltase-glucoamylase: MGAM2 (121028218), MGAM (121028219); lysosomal alpha-glucosidase: GAA (121018020); neutral alpha-glucosidase C: GANC (121041563).
  (S)-3-Methyl-2-oxopentanoic acid + Enzyme N6-(lipoyl)lysine <=> [Dihydrolipoyllysine-residue (2-methylpropanoyl)transferase] S-(2-methylbutanoyl)dihydrolipoyllysine + CO2 (R04225, EC 1.2.4.4). Catalysed by 2-oxoisovalerate dehydrogenase E1 component subunit alpha: BCKDHA (121018489); 2-oxoisovalerate dehydrogenase E1 component subunit beta: BCKDHB (121029711).
  Episterol + 2 Ferrocytochrome b5 + Oxygen + 2 H+ <=> 5,7,24(28)-Ergostatrienol + 2 Ferricytochrome b5 + 2 H2O (R07505). Catalysed by Delta7-sterol 5-desaturase: SC5D.
  Enzyme N6-(dihydrolipoyl)lysine + NAD+ <=> Enzyme N6-(lipoyl)lysine + NADH + H+ (R07618, EC 1.8.1.4). Catalysed by dihydrolipoyl dehydrogenase: DLD.

Other genes on the map:
  PDHX (121043554): dihydrolipoamide dehydrogenase-binding protein of pyruvate dehydrogenase complex [K13997]
  BPNT2 (121038303): Golgi-resident adenosine 3',5'-bisphosphate 3'-phosphatase [K15759; EC 3.1.3.7]

The pathway described above: Biosynthesis of secondary metabolites - Herpailurus yagouaroundi (jaguarundi)
KEGG pathway pyu01110

Modules complete in this genome:
  C10-C20 isoprenoid biosynthesis, non-plant eukaryotes (M00367)
  C5 isoprenoid biosynthesis, mevalonate pathway (M00095)
  Heme biosynthesis, animals and fungi, glycine => heme (M00868)
